# Fatty acid metabolism - Bradyrhizobium guangzhouense
KEGG pathway bgz01212
Organism: Bradyrhizobium guangzhouense (Prokaryotes > Bacteria > Alphaproteobacteria > Bradyrhizobium)
Derived from the reference map by orthology, which does not show that the pathway is active here.
Only part of this genome's gene assignments is listed here.
Class: Pathway map

Fatty acid biosynthesis, elongation (module M00083, complete in this genome):
Step 1: Acetyl-[acyl-carrier protein] + Malonyl-[acyl-carrier protein] => Acetoacetyl-[acp]. Acetyl-[acyl-carrier protein] + Malonyl-[acyl-carrier protein] <=> Acetoacetyl-[acp] + CO2 + Acyl-carrier protein (R04355, EC 2.3.1.179, 2.3.1.41). Catalysed by 3-oxoacyl-[acyl-carrier-protein] synthase I: XH91_00315; 3-oxoacyl-[acyl-carrier-protein] synthase II: fabF (XH91_20340), XH91_21460, XH91_21465, fabF (XH91_26370).
Step 2: Acetoacetyl-[acp] => (3R)-3-Hydroxybutanoyl-[acyl-carrier protein]. (3R)-3-Hydroxybutanoyl-[acyl-carrier protein] + NADP+ <=> Acetoacetyl-[acp] + NADPH + H+ (R04533, EC 1.1.1.100). Catalysed by 3-oxoacyl-[acyl-carrier protein] reductase: XH91_05215, XH91_06320, XH91_06325, XH91_08755, XH91_09475, fabG (XH91_20350), XH91_25325, XH91_31130, XH91_31870, XH91_31955, XH91_34155, XH91_36910, XH91_37785.
Step 3: (3R)-3-Hydroxybutanoyl-[acyl-carrier protein] => But-2-enoyl-[acyl-carrier protein]. (3R)-3-Hydroxybutanoyl-[acyl-carrier protein] <=> But-2-enoyl-[acyl-carrier protein] + H2O (R04428, EC 4.2.1.59). Catalysed by 3-hydroxyacyl-[acyl-carrier protein] dehydratase / trans-2-decenoyl-[acyl-carrier protein] isomerase: XH91_00320; 3-hydroxyacyl-[acyl-carrier-protein] dehydratase: fabZ (XH91_16685), XH91_21455.
Step 4: But-2-enoyl-[acyl-carrier protein] => Butyryl-[acp]. Butyryl-[acp] + NAD+ <=> But-2-enoyl-[acyl-carrier protein] + NADH + H+ (R04429, EC 1.3.1.9). Catalysed by enoyl-[acyl-carrier protein] reductase I: XH91_00305, XH91_10170, XH91_25725. Alternatively: Butyryl-[acp] + NADP+ <=> But-2-enoyl-[acyl-carrier protein] + NADPH + H+ (R04430, EC 1.3.1.10). Catalysed by enoyl-[acyl-carrier protein] reductase I: XH91_00305, XH91_10170, XH91_25725.
Step 5: Butyryl-[acp] + Malonyl-[acyl-carrier protein] => 3-Oxohexanoyl-[acp]. Butyryl-[acp] + Malonyl-[acyl-carrier protein] <=> 3-Oxohexanoyl-[acp] + CO2 + Acyl-carrier protein (R04952, EC 2.3.1.179, 2.3.1.41). Catalysed by 3-oxoacyl-[acyl-carrier-protein] synthase I: XH91_00315; 3-oxoacyl-[acyl-carrier-protein] synthase II: fabF, XH91_21460, XH91_21465.
Step 6: 3-Oxohexanoyl-[acp] => (3R)-3-Hydroxyhexanoyl-[acyl-carrier protein]. (3R)-3-Hydroxyhexanoyl-[acyl-carrier protein] + NADP+ <=> 3-Oxohexanoyl-[acp] + NADPH + H+ (R04953, EC 1.1.1.100). Catalysed by 3-oxoacyl-[acyl-carrier protein] reductase: XH91_05215, XH91_06320, XH91_06325, XH91_08755, XH91_09475, fabG, XH91_25325, XH91_31130, XH91_31870, XH91_31955, XH91_34155, XH91_36910, XH91_37785.
Step 7: (3R)-3-Hydroxyhexanoyl-[acyl-carrier protein] => trans-Hex-2-enoyl-[acp]. (3R)-3-Hydroxyhexanoyl-[acyl-carrier protein] <=> trans-Hex-2-enoyl-[acp] + H2O (R04954, EC 4.2.1.59). Catalysed by 3-hydroxyacyl-[acyl-carrier protein] dehydratase / trans-2-decenoyl-[acyl-carrier protein] isomerase: XH91_00320; 3-hydroxyacyl-[acyl-carrier-protein] dehydratase: fabZ, XH91_21455.
Step 8: trans-Hex-2-enoyl-[acp] => Hexanoyl-[acp]. Hexanoyl-[acp] + NAD+ <=> trans-Hex-2-enoyl-[acp] + NADH + H+ (R04955, EC 1.3.1.9). Catalysed by enoyl-[acyl-carrier protein] reductase I: XH91_00305, XH91_10170, XH91_25725. Alternatively: Hexanoyl-[acp] + NADP+ <=> trans-Hex-2-enoyl-[acp] + NADPH + H+ (R04956, EC 1.3.1.10). Catalysed by enoyl-[acyl-carrier protein] reductase I: XH91_00305, XH91_10170, XH91_25725.
Step 9: Hexanoyl-[acp] + Malonyl-[acyl-carrier protein] => 3-Oxooctanoyl-[acp]. Hexanoyl-[acp] + Malonyl-[acyl-carrier protein] <=> 3-Oxooctanoyl-[acp] + CO2 + Acyl-carrier protein (R04957, EC 2.3.1.179, 2.3.1.41). Catalysed by 3-oxoacyl-[acyl-carrier-protein] synthase I: XH91_00315; 3-oxoacyl-[acyl-carrier-protein] synthase II: fabF, XH91_21460, XH91_21465.
Step 10: 3-Oxooctanoyl-[acp] => (3R)-3-Hydroxyoctanoyl-[acyl-carrier protein]. (3R)-3-Hydroxyoctanoyl-[acyl-carrier protein] + NADP+ <=> 3-Oxooctanoyl-[acp] + NADPH + H+ (R04536, EC 1.1.1.100). Catalysed by 3-oxoacyl-[acyl-carrier protein] reductase: XH91_05215, XH91_06320, XH91_06325, XH91_08755, XH91_09475, fabG, XH91_25325, XH91_31130, XH91_31870, XH91_31955, XH91_34155, XH91_36910, XH91_37785.
Step 11: (3R)-3-Hydroxyoctanoyl-[acyl-carrier protein] => trans-Oct-2-enoyl-[acp]. (3R)-3-Hydroxyoctanoyl-[acyl-carrier protein] <=> trans-Oct-2-enoyl-[acp] + H2O (R04537, EC 4.2.1.59). Catalysed by 3-hydroxyacyl-[acyl-carrier protein] dehydratase / trans-2-decenoyl-[acyl-carrier protein] isomerase: XH91_00320; 3-hydroxyacyl-[acyl-carrier-protein] dehydratase: fabZ, XH91_21455.
Step 12: trans-Oct-2-enoyl-[acp] => Octanoyl-[acp]. Octanoyl-[acp] + NAD+ <=> trans-Oct-2-enoyl-[acp] + NADH + H+ (R04958, EC 1.3.1.9). Catalysed by enoyl-[acyl-carrier protein] reductase I: XH91_00305, XH91_10170, XH91_25725. Alternatively: Octanoyl-[acp] + NADP+ <=> trans-Oct-2-enoyl-[acp] + NADPH + H+ (R04959, EC 1.3.1.10). Catalysed by enoyl-[acyl-carrier protein] reductase I: XH91_00305, XH91_10170, XH91_25725.
Step 13: Octanoyl-[acp] + Malonyl-[acyl-carrier protein] => 3-Oxodecanoyl-[acp]. Octanoyl-[acp] + Malonyl-[acyl-carrier protein] <=> 3-Oxodecanoyl-[acp] + CO2 + Acyl-carrier protein (R04960, EC 2.3.1.179, 2.3.1.41). Catalysed by 3-oxoacyl-[acyl-carrier-protein] synthase I: XH91_00315; 3-oxoacyl-[acyl-carrier-protein] synthase II: fabF, XH91_21460, XH91_21465.
Step 14: 3-Oxodecanoyl-[acp] => (3R)-3-Hydroxydecanoyl-[acyl-carrier protein]. (3R)-3-Hydroxydecanoyl-[acyl-carrier protein] + NADP+ <=> 3-Oxodecanoyl-[acp] + NADPH (R04534, EC 1.1.1.100). Catalysed by 3-oxoacyl-[acyl-carrier protein] reductase: XH91_05215, XH91_06320, XH91_06325, XH91_08755, XH91_09475, fabG, XH91_25325, XH91_31130, XH91_31870, XH91_31955, XH91_34155, XH91_36910, XH91_37785.
Step 15: (3R)-3-Hydroxydecanoyl-[acyl-carrier protein] => trans-Dec-2-enoyl-[acp]. (3R)-3-Hydroxydecanoyl-[acyl-carrier protein] <=> trans-Dec-2-enoyl-[acp] + H2O (R04535, EC 4.2.1.59). Catalysed by 3-hydroxyacyl-[acyl-carrier protein] dehydratase / trans-2-decenoyl-[acyl-carrier protein] isomerase: XH91_00320; 3-hydroxyacyl-[acyl-carrier-protein] dehydratase: fabZ, XH91_21455.
Step 16: trans-Dec-2-enoyl-[acp] => Decanoyl-[acp]. Decanoyl-[acp] + NAD+ <=> trans-Dec-2-enoyl-[acp] + NADH + H+ (R04961, EC 1.3.1.9). Catalysed by enoyl-[acyl-carrier protein] reductase I: XH91_00305, XH91_10170, XH91_25725. Alternatively: Decanoyl-[acp] + NADP+ <=> trans-Dec-2-enoyl-[acp] + NADPH + H+ (R04962, EC 1.3.1.10). Catalysed by enoyl-[acyl-carrier protein] reductase I: XH91_00305, XH91_10170, XH91_25725.
Step 17: Decanoyl-[acp] + Malonyl-[acyl-carrier protein] => 3-Oxododecanoyl-[acp]. Decanoyl-[acp] + Malonyl-[acyl-carrier protein] <=> 3-Oxododecanoyl-[acp] + CO2 + Acyl-carrier protein (R04963, EC 2.3.1.179, 2.3.1.41). Catalysed by 3-oxoacyl-[acyl-carrier-protein] synthase I: XH91_00315; 3-oxoacyl-[acyl-carrier-protein] synthase II: fabF, XH91_21460, XH91_21465.
Step 18: 3-Oxododecanoyl-[acp] => (3R)-3-Hydroxydodecanoyl-[acyl-carrier protein]. (3R)-3-Hydroxydodecanoyl-[acyl-carrier protein] + NADP+ <=> 3-Oxododecanoyl-[acp] + NADPH + H+ (R04964, EC 1.1.1.100). Catalysed by 3-oxoacyl-[acyl-carrier protein] reductase: XH91_05215, XH91_06320, XH91_06325, XH91_08755, XH91_09475, fabG, XH91_25325, XH91_31130, XH91_31870, XH91_31955, XH91_34155, XH91_36910, XH91_37785.
Step 19: (3R)-3-Hydroxydodecanoyl-[acyl-carrier protein] => trans-Dodec-2-enoyl-[acp]. (3R)-3-Hydroxydodecanoyl-[acyl-carrier protein] <=> trans-Dodec-2-enoyl-[acp] + H2O (R04965, EC 4.2.1.59). Catalysed by 3-hydroxyacyl-[acyl-carrier protein] dehydratase / trans-2-decenoyl-[acyl-carrier protein] isomerase: XH91_00320; 3-hydroxyacyl-[acyl-carrier-protein] dehydratase: fabZ, XH91_21455.
Step 20: trans-Dodec-2-enoyl-[acp] => Dodecanoyl-[acyl-carrier protein]. Dodecanoyl-[acyl-carrier protein] + NAD+ <=> trans-Dodec-2-enoyl-[acp] + NADH + H+ (R04724, EC 1.3.1.9). Catalysed by enoyl-[acyl-carrier protein] reductase I: XH91_00305, XH91_10170, XH91_25725. Alternatively: Dodecanoyl-[acyl-carrier protein] + NADP+ <=> trans-Dodec-2-enoyl-[acp] + NADPH + H+ (R04725, EC 1.3.1.10). Catalysed by enoyl-[acyl-carrier protein] reductase I: XH91_00305, XH91_10170, XH91_25725.
Step 21: Dodecanoyl-[acyl-carrier protein] + Malonyl-[acyl-carrier protein] => 3-Oxotetradecanoyl-[acp]. Dodecanoyl-[acyl-carrier protein] + Malonyl-[acyl-carrier protein] <=> 3-Oxotetradecanoyl-[acp] + CO2 + Acyl-carrier protein (R04726, EC 2.3.1.179, 2.3.1.41). Catalysed by 3-oxoacyl-[acyl-carrier-protein] synthase I: XH91_00315; 3-oxoacyl-[acyl-carrier-protein] synthase II: fabF, XH91_21460, XH91_21465.
Step 22: 3-Oxotetradecanoyl-[acp] => (3R)-3-Hydroxytetradecanoyl-[acyl-carrier protein]. (3R)-3-Hydroxytetradecanoyl-[acyl-carrier protein] + NADP+ <=> 3-Oxotetradecanoyl-[acp] + NADPH + H+ (R04566, EC 1.1.1.100). Catalysed by 3-oxoacyl-[acyl-carrier protein] reductase: XH91_05215, XH91_06320, XH91_06325, XH91_08755, XH91_09475, fabG, XH91_25325, XH91_31130, XH91_31870, XH91_31955, XH91_34155, XH91_36910, XH91_37785.
Step 23: (3R)-3-Hydroxytetradecanoyl-[acyl-carrier protein] => trans-Tetradec-2-enoyl-[acp]. (3R)-3-Hydroxytetradecanoyl-[acyl-carrier protein] <=> trans-Tetradec-2-enoyl-[acp] + H2O (R04568, EC 4.2.1.59). Catalysed by 3-hydroxyacyl-[acyl-carrier protein] dehydratase / trans-2-decenoyl-[acyl-carrier protein] isomerase: XH91_00320; 3-hydroxyacyl-[acyl-carrier-protein] dehydratase: fabZ, XH91_21455.
Step 24: trans-Tetradec-2-enoyl-[acp] => Tetradecanoyl-[acp]. Tetradecanoyl-[acp] + NAD+ <=> trans-Tetradec-2-enoyl-[acp] + NADH + H+ (R04966, EC 1.3.1.9). Catalysed by enoyl-[acyl-carrier protein] reductase I: XH91_00305, XH91_10170, XH91_25725. Alternatively: Tetradecanoyl-[acp] + NADP+ <=> trans-Tetradec-2-enoyl-[acp] + NADPH + H+ (R04967, EC 1.3.1.10). Catalysed by enoyl-[acyl-carrier protein] reductase I: XH91_00305, XH91_10170, XH91_25725.
Step 25: Tetradecanoyl-[acp] + Malonyl-[acyl-carrier protein] => 3-Oxohexadecanoyl-[acp]. Tetradecanoyl-[acp] + Malonyl-[acyl-carrier protein] <=> 3-Oxohexadecanoyl-[acp] + CO2 + Acyl-carrier protein (R04968, EC 2.3.1.179, 2.3.1.41). Catalysed by 3-oxoacyl-[acyl-carrier-protein] synthase I: XH91_00315; 3-oxoacyl-[acyl-carrier-protein] synthase II: fabF, XH91_21460, XH91_21465.
Step 26: 3-Oxohexadecanoyl-[acp] => (3R)-3-Hydroxypalmitoyl-[acyl-carrier protein]. (3R)-3-Hydroxypalmitoyl-[acyl-carrier protein] + NADP+ <=> 3-Oxohexadecanoyl-[acp] + NADPH + H+ (R04543, EC 1.1.1.100). Catalysed by 3-oxoacyl-[acyl-carrier protein] reductase: XH91_05215, XH91_06320, XH91_06325, XH91_08755, XH91_09475, fabG, XH91_25325, XH91_31130, XH91_31870, XH91_31955, XH91_34155, XH91_36910, XH91_37785.
Step 27: (3R)-3-Hydroxypalmitoyl-[acyl-carrier protein] => trans-Hexadec-2-enoyl-[acp]. (3R)-3-Hydroxypalmitoyl-[acyl-carrier protein] <=> trans-Hexadec-2-enoyl-[acp] + H2O (R04544, EC 4.2.1.59). Catalysed by 3-hydroxyacyl-[acyl-carrier protein] dehydratase / trans-2-decenoyl-[acyl-carrier protein] isomerase: XH91_00320; 3-hydroxyacyl-[acyl-carrier-protein] dehydratase: fabZ, XH91_21455.
Step 28: trans-Hexadec-2-enoyl-[acp] => Hexadecanoyl-[acp]. Hexadecanoyl-[acp] + NAD+ <=> trans-Hexadec-2-enoyl-[acp] + NADH + H+ (R04969, EC 1.3.1.9). Catalysed by enoyl-[acyl-carrier protein] reductase I: XH91_00305, XH91_10170, XH91_25725. Alternatively: Hexadecanoyl-[acp] + NADP+ <=> trans-Hexadec-2-enoyl-[acp] + NADPH + H+ (R04970, EC 1.3.1.10). Catalysed by enoyl-[acyl-carrier protein] reductase I: XH91_00305, XH91_10170, XH91_25725.

beta-Oxidation (module M00087, complete in this genome):
Step 1: Palmitoyl-CoA => trans-Hexadec-2-enoyl-CoA. Palmitoyl-CoA + FAD <=> trans-Hexadec-2-enoyl-CoA + FADH2 (R01279, EC 1.3.8.7, 1.3.99.-). Catalysed by acyl-CoA dehydrogenase: XH91_04130, XH91_04195, XH91_07590, XH91_08175, XH91_14280, XH91_22245, XH91_24445, XH91_24485, XH91_28920, XH91_29065, XH91_33485, XH91_33615; acyl-CoA dehydrogenase: fadE (XH91_26960).
Step 2: trans-Hexadec-2-enoyl-CoA <=> (S)-3-Hydroxyhexadecanoyl-CoA. (S)-3-Hydroxyhexadecanoyl-CoA <=> trans-Hexadec-2-enoyl-CoA + H2O (R04738, EC 4.2.1.17). Catalysed by enoyl-CoA hydratase: XH91_23975; 3-hydroxyacyl-CoA dehydrogenase / enoyl-CoA hydratase / 3-hydroxybutyryl-CoA epimerase: XH91_26950, XH91_32500.
Step 3: (S)-3-Hydroxyhexadecanoyl-CoA <=> 3-Oxopalmitoyl-CoA. (S)-3-Hydroxyhexadecanoyl-CoA + NAD+ <=> 3-Oxopalmitoyl-CoA + NADH + H+ (R04737, EC 1.1.1.35). Catalysed by 3-hydroxyacyl-CoA dehydrogenase / enoyl-CoA hydratase / 3-hydroxybutyryl-CoA epimerase: XH91_26950, XH91_32500; 3-hydroxyacyl-CoA dehydrogenase: XH91_05850.
Step 4: 3-Oxopalmitoyl-CoA <=> Tetradecanoyl-CoA + Acetyl-CoA. Tetradecanoyl-CoA + Acetyl-CoA <=> CoA + 3-Oxopalmitoyl-CoA (R03991, EC 2.3.1.16). Catalysed by acetyl-CoA acyltransferase: XH91_05860, XH91_29645, XH91_31235.
Step 5: Tetradecanoyl-CoA => trans-Tetradec-2-enoyl-CoA. Tetradecanoyl-CoA + FAD <=> trans-Tetradec-2-enoyl-CoA + FADH2 (R03990, EC 1.3.8.7, 1.3.99.-). Catalysed by acyl-CoA dehydrogenase: XH91_04130, XH91_04195, XH91_07590, XH91_08175, XH91_14280, XH91_22245, XH91_24445, XH91_24485, XH91_28920, XH91_29065, XH91_33485, XH91_33615; acyl-CoA dehydrogenase: fadE.
Step 6: trans-Tetradec-2-enoyl-CoA <=> (S)-3-Hydroxytetradecanoyl-CoA. (S)-3-Hydroxytetradecanoyl-CoA <=> trans-Tetradec-2-enoyl-CoA + H2O (R04740, EC 4.2.1.17). Catalysed by enoyl-CoA hydratase: XH91_23975; 3-hydroxyacyl-CoA dehydrogenase / enoyl-CoA hydratase / 3-hydroxybutyryl-CoA epimerase: XH91_26950, XH91_32500.
Step 7: (S)-3-Hydroxytetradecanoyl-CoA <=> 3-Oxotetradecanoyl-CoA. (S)-3-Hydroxytetradecanoyl-CoA + NAD+ <=> 3-Oxotetradecanoyl-CoA + NADH (R04739, EC 1.1.1.35). Catalysed by 3-hydroxyacyl-CoA dehydrogenase / enoyl-CoA hydratase / 3-hydroxybutyryl-CoA epimerase: XH91_26950, XH91_32500; 3-hydroxyacyl-CoA dehydrogenase: XH91_05850.
Step 8: 3-Oxotetradecanoyl-CoA <=> Lauroyl-CoA + Acetyl-CoA. Lauroyl-CoA + Acetyl-CoA <=> CoA + 3-Oxotetradecanoyl-CoA (R03858, EC 2.3.1.16). Catalysed by acetyl-CoA acyltransferase: XH91_05860, XH91_29645, XH91_31235.
Step 9: Lauroyl-CoA => 2-trans-Dodecenoyl-CoA. Lauroyl-CoA + FAD <=> 2-trans-Dodecenoyl-CoA + FADH2 (R03857, EC 1.3.8.7, 1.3.99.-). Catalysed by acyl-CoA dehydrogenase: XH91_04130, XH91_04195, XH91_07590, XH91_08175, XH91_14280, XH91_22245, XH91_24445, XH91_24485, XH91_28920, XH91_29065, XH91_33485, XH91_33615; acyl-CoA dehydrogenase: fadE.
Step 10: 2-trans-Dodecenoyl-CoA <=> (S)-3-Hydroxydodecanoyl-CoA. (S)-3-Hydroxydodecanoyl-CoA <=> 2-trans-Dodecenoyl-CoA + H2O (R04170, EC 4.2.1.17). Catalysed by enoyl-CoA hydratase: XH91_23975; 3-hydroxyacyl-CoA dehydrogenase / enoyl-CoA hydratase / 3-hydroxybutyryl-CoA epimerase: XH91_26950, XH91_32500.
Step 11: (S)-3-Hydroxydodecanoyl-CoA <=> 3-Oxododecanoyl-CoA. (S)-3-Hydroxydodecanoyl-CoA + NAD+ <=> 3-Oxododecanoyl-CoA + NADH + H+ (R04741, EC 1.1.1.35). Catalysed by 3-hydroxyacyl-CoA dehydrogenase / enoyl-CoA hydratase / 3-hydroxybutyryl-CoA epimerase: XH91_26950, XH91_32500; 3-hydroxyacyl-CoA dehydrogenase: XH91_05850.
Step 12: 3-Oxododecanoyl-CoA <=> Decanoyl-CoA + Acetyl-CoA. Decanoyl-CoA + Acetyl-CoA <=> CoA + 3-Oxododecanoyl-CoA (R04742, EC 2.3.1.16). Catalysed by acetyl-CoA acyltransferase: XH91_05860, XH91_29645, XH91_31235.
Step 13: Decanoyl-CoA => trans-Dec-2-enoyl-CoA. Decanoyl-CoA + FAD <=> trans-Dec-2-enoyl-CoA + FADH2 (R04754, EC 1.3.8.7, 1.3.99.-). Catalysed by acyl-CoA dehydrogenase: XH91_04130, XH91_04195, XH91_07590, XH91_08175, XH91_14280, XH91_22245, XH91_24445, XH91_24485, XH91_28920, XH91_29065, XH91_33485, XH91_33615; acyl-CoA dehydrogenase: fadE.
Step 14: trans-Dec-2-enoyl-CoA <=> (S)-Hydroxydecanoyl-CoA. (S)-Hydroxydecanoyl-CoA <=> trans-Dec-2-enoyl-CoA + H2O (R04744, EC 4.2.1.17). Catalysed by enoyl-CoA hydratase: XH91_23975; 3-hydroxyacyl-CoA dehydrogenase / enoyl-CoA hydratase / 3-hydroxybutyryl-CoA epimerase: XH91_26950, XH91_32500.
Step 15: (S)-Hydroxydecanoyl-CoA <=> 3-Oxodecanoyl-CoA. (S)-Hydroxydecanoyl-CoA + NAD+ <=> 3-Oxodecanoyl-CoA + NADH + H+ (R04743, EC 1.1.1.35). Catalysed by 3-hydroxyacyl-CoA dehydrogenase: XH91_05850.
Step 16: 3-Oxodecanoyl-CoA <=> Octanoyl-CoA + Acetyl-CoA. Octanoyl-CoA + Acetyl-CoA <=> CoA + 3-Oxodecanoyl-CoA (R03778, EC 2.3.1.16). Catalysed by acetyl-CoA acyltransferase: XH91_05860, XH91_29645, XH91_31235.
Step 17: Octanoyl-CoA => trans-Oct-2-enoyl-CoA. Octanoyl-CoA + FAD <=> trans-Oct-2-enoyl-CoA + FADH2 (R03777, EC 1.3.8.7, 1.3.99.-). Catalysed by acyl-CoA dehydrogenase: XH91_04130, XH91_04195, XH91_07590, XH91_08175, XH91_14280, XH91_22245, XH91_24445, XH91_24485, XH91_28920, XH91_29065, XH91_33485, XH91_33615; acyl-CoA dehydrogenase: fadE.
Step 18: trans-Oct-2-enoyl-CoA <=> (S)-3-Hydroxyoctanoyl-CoA. (S)-3-Hydroxyoctanoyl-CoA <=> trans-Oct-2-enoyl-CoA + H2O (R04746, EC 4.2.1.17). Catalysed by enoyl-CoA hydratase: XH91_23975; 3-hydroxyacyl-CoA dehydrogenase / enoyl-CoA hydratase / 3-hydroxybutyryl-CoA epimerase: XH91_26950, XH91_32500.
Step 19: (S)-3-Hydroxyoctanoyl-CoA <=> 3-Oxooctanoyl-CoA. (S)-3-Hydroxyoctanoyl-CoA + NAD+ <=> 3-Oxooctanoyl-CoA + NADH + H+ (R04745, EC 1.1.1.35). Catalysed by 3-hydroxyacyl-CoA dehydrogenase / enoyl-CoA hydratase / 3-hydroxybutyryl-CoA epimerase: XH91_26950, XH91_32500; 3-hydroxyacyl-CoA dehydrogenase: XH91_05850.
Step 20: 3-Oxooctanoyl-CoA <=> Hexanoyl-CoA + Acetyl-CoA. Hexanoyl-CoA + Acetyl-CoA <=> CoA + 3-Oxooctanoyl-CoA (R04747, EC 2.3.1.16). Catalysed by acetyl-CoA acyltransferase: XH91_05860, XH91_29645, XH91_31235.
Step 21: Hexanoyl-CoA => trans-Hex-2-enoyl-CoA. Hexanoyl-CoA + FAD <=> trans-Hex-2-enoyl-CoA + FADH2 (R04751, EC 1.3.8.7, 1.3.99.-). Catalysed by acyl-CoA dehydrogenase: XH91_04130, XH91_04195, XH91_07590, XH91_08175, XH91_14280, XH91_22245, XH91_24445, XH91_24485, XH91_28920, XH91_29065, XH91_33485, XH91_33615; acyl-CoA dehydrogenase: fadE.
Step 22: trans-Hex-2-enoyl-CoA <=> (S)-Hydroxyhexanoyl-CoA. (S)-Hydroxyhexanoyl-CoA <=> trans-Hex-2-enoyl-CoA + H2O (R04749, EC 4.2.1.17). Catalysed by enoyl-CoA hydratase: XH91_23975; 3-hydroxyacyl-CoA dehydrogenase / enoyl-CoA hydratase / 3-hydroxybutyryl-CoA epimerase: XH91_26950, XH91_32500.
Step 23: (S)-Hydroxyhexanoyl-CoA <=> 3-Oxohexanoyl-CoA. (S)-Hydroxyhexanoyl-CoA + NAD+ <=> 3-Oxohexanoyl-CoA + NADH + H+ (R04748, EC 1.1.1.35). Catalysed by 3-hydroxyacyl-CoA dehydrogenase / enoyl-CoA hydratase / 3-hydroxybutyryl-CoA epimerase: XH91_26950, XH91_32500; 3-hydroxyacyl-CoA dehydrogenase: XH91_05850.
Step 24: 3-Oxohexanoyl-CoA <=> Butanoyl-CoA + Acetyl-CoA. Acetyl-CoA + Butanoyl-CoA <=> CoA + 3-Oxohexanoyl-CoA (R01177, EC 2.3.1.16, 2.3.1.9). Catalysed by acetyl-CoA C-acetyltransferase: XH91_03680, XH91_05860, XH91_10610, XH91_14840, XH91_20865, XH91_20940, XH91_24510, XH91_26955, XH91_29645, XH91_31235, XH91_32505.
Step 25: Butanoyl-CoA <=> Crotonoyl-CoA. Butanoyl-CoA + FAD <=> FADH2 + Crotonoyl-CoA (R01175, EC 1.3.8.7, 1.3.99.-). Catalysed by acyl-CoA dehydrogenase: XH91_04130, XH91_04195, XH91_07590, XH91_08175, XH91_14280, XH91_22245, XH91_24445, XH91_24485, XH91_28920, XH91_29065, XH91_33485, XH91_33615; acyl-CoA dehydrogenase: fadE.
Step 26: Crotonoyl-CoA <=> (S)-3-Hydroxybutanoyl-CoA. (S)-3-Hydroxybutanoyl-CoA <=> Crotonoyl-CoA + H2O (R03026, EC 4.2.1.17). Catalysed by enoyl-CoA hydratase: XH91_23975; 3-hydroxyacyl-CoA dehydrogenase / enoyl-CoA hydratase / 3-hydroxybutyryl-CoA epimerase: XH91_26950, XH91_32500.
Step 27: (S)-3-Hydroxybutanoyl-CoA <=> Acetoacetyl-CoA. (S)-3-Hydroxybutanoyl-CoA + NAD+ <=> Acetoacetyl-CoA + NADH + H+ (R01975, EC 1.1.1.35). Catalysed by 3-hydroxyacyl-CoA dehydrogenase / enoyl-CoA hydratase / 3-hydroxybutyryl-CoA epimerase: XH91_26950, XH91_32500; 3-hydroxyacyl-CoA dehydrogenase: XH91_05850.
Step 28: Acetoacetyl-CoA <=> Acetyl-CoA. 2 Acetyl-CoA <=> CoA + Acetoacetyl-CoA (R00238, EC 2.3.1.16, 2.3.1.9). Catalysed by acetyl-CoA C-acetyltransferase: XH91_03680, XH91_05860, XH91_10610, XH91_14840, XH91_20865, XH91_20940, XH91_24510, XH91_26955, XH91_29645, XH91_31235, XH91_32505.

Fatty acid biosynthesis, initiation (module M00082, complete in this genome):
Step 1: Acetyl-CoA => Malonyl-CoA. ATP + Acetyl-CoA + HCO3- <=> ADP + Orthophosphate + Malonyl-CoA (R00742, EC 6.4.1.2). Catalysed by acetyl-CoA carboxylase, biotin carboxylase subunit: accC (XH91_19475), XH91_34310, accC (XH91_37675); acetyl-CoA carboxylase carboxyl transferase subunit alpha: XH91_03875; acetyl-CoA carboxylase carboxyl transferase subunit beta: XH91_00450; acetyl-CoA carboxylase biotin carboxyl carrier protein: XH91_34320, XH91_34335.
Step 2: Malonyl-CoA => Malonyl-[acyl-carrier protein]. Malonyl-CoA + Acyl-carrier protein <=> CoA + Malonyl-[acyl-carrier protein] (R01626, EC 2.3.1.39). Catalysed by [acyl-carrier-protein] S-malonyltransferase: fabD (XH91_20355).
Step 3: From the substrate of step 1: Acetyl-CoA => Acetyl-[acyl-carrier protein]. Reaction R01624.
Step 4: Acetyl-[acyl-carrier protein] + Malonyl-[acyl-carrier protein] => Acetoacetyl-[acp]. Reaction R04355 (XH91_00315, fabF, XH91_21460, XH91_21465), as in step 1 of module M00083.
  Alternative to steps 3-4: Acetyl-CoA + Malonyl-[acyl-carrier protein] => Acetoacetyl-[acp]. Acetyl-CoA + Malonyl-[acyl-carrier protein] <=> Acetoacetyl-[acp] + CoA + CO2 (R10707, EC 2.3.1.180). Catalysed by 3-oxoacyl-[acyl-carrier-protein] synthase III: XH91_07580, XH91_15940.

Further reactions:
  Hexadecanoic acid => Palmitoyl-CoA. ATP + Hexadecanoic acid + CoA <=> AMP + Palmitoyl-CoA + Diphosphate (R01280, EC 6.2.1.3). Catalysed by long-chain-fatty-acid---CoA ligase: XH91_05595, pimA (XH91_05855), XH91_07560, XH91_11695, XH91_24425, XH91_29185, XH91_33425, XH91_36040.
  Hexadecanoyl-[acp] => 3-Oxostearoyl-[acp]. Hexadecanoyl-[acp] + Malonyl-[acyl-carrier protein] <=> 3-Oxostearoyl-[acp] + Acyl-carrier protein + CO2 (R07762, EC 2.3.1.179, 2.3.1.41). Catalysed by 3-oxoacyl-[acyl-carrier-protein] synthase I: XH91_00315; 3-oxoacyl-[acyl-carrier-protein] synthase II: fabF, XH91_21460, XH91_21465.
  3-Oxostearoyl-[acp] => (3R)-3-Hydroxyoctadecanoyl-[acyl-carrier protein]. 3-Oxostearoyl-[acp] + NADPH + H+ <=> (3R)-3-Hydroxyoctadecanoyl-[acyl-carrier protein] + NADP+ (R07763, EC 1.1.1.100). Catalysed by 3-oxoacyl-[acyl-carrier protein] reductase: XH91_05215, XH91_06320, XH91_06325, XH91_08755, XH91_09475, fabG, XH91_25325, XH91_31130, XH91_31870, XH91_31955, XH91_34155, XH91_36910, XH91_37785.
  (3R)-3-Hydroxyoctadecanoyl-[acyl-carrier protein] => (2E)-Octadecenoyl-[acp]. (3R)-3-Hydroxyoctadecanoyl-[acyl-carrier protein] <=> (2E)-Octadecenoyl-[acp] + H2O (R07764, EC 2.3.1.-, 4.2.1.-). Catalysed by 3-hydroxyacyl-[acyl-carrier-protein] dehydratase: fabZ, XH91_21455.
  (2E)-Octadecenoyl-[acp] => Octadecanoyl-[acyl-carrier protein]. (2E)-Octadecenoyl-[acp] + NADH + H+ <=> Octadecanoyl-[acyl-carrier protein] + NAD+ (R07765, EC 1.3.1.9). Catalysed by enoyl-[acyl-carrier protein] reductase I: XH91_00305, XH91_10170, XH91_25725.
  Links Stearoyl-CoA and Oleoyl-CoA. Stearoyl-CoA + 2 Ferrocytochrome b5 + Oxygen + 2 H+ <=> Oleoyl-CoA + 2 Ferricytochrome b5 + 2 H2O (R02222, EC 1.14.19.1). Catalysed by stearoyl-CoA desaturase (Delta-9 desaturase): XH91_17615, XH91_19610.

Modules complete in this genome:
  beta-Oxidation, acyl-CoA synthesis (M00086)
  Fatty acid biosynthesis, initiation (M00082)
  Fatty acid biosynthesis, elongation (M00083)
  beta-Oxidation (M00087)
